AGORA2 Acinetobacter baumannii AB TG2031: Aminosugar metabolism
Organism: Acinetobacter baumannii AB TG2031
7 reactions and 7 genes.

1. Glutamine-Fructose-6-Phosphate Transaminase, EC 2.6.1.16
   D-Fructose 6-phosphate + L-glutamine → D-Glucosamine 6-phosphate + L-glutamate  (cytosol)
   Genes: 1221280.3.2003.peg

2. UDP-N-Acetylglucosamine Diphosphorylase, EC 2.7.7.23
   N-Acetyl-D-glucosamine 1-phosphate + H+ + UTP → Diphosphate + UDP-N-acetyl-alpha-D-glucosamine(2-)  (cytosol)
   Genes: 1221280.3.2004_5_4.peg

3. UDP-N-acetylglucosamine 2-epimerase, EC 5.1.3.14
   UDP-N-acetyl-alpha-D-glucosamine(2-) ⇌ UDP-N-acetyl-D-mannosamine  (cytosol)
   Genes: B777_RS0100120

4. UDP-N-acetyl-D-glucosamine 2-epimerase (Hydrolysis), EC 3.2.1.183, 5.1.3.14, 5.1.3.7
   H2O + UDP-N-acetyl-alpha-D-glucosamine(2-) ⇌ N-acetyl-D-mannosamine + H+ + UDP  (cytosol)
   Genes: B777_RS0100120

5. UDP-N-Acetylglucosamine 4-Epimerase, EC 5.1.3.7
   UDP-N-acetyl-alpha-D-glucosamine(2-) ⇌ UDP-N-acetyl-D-galactosamine(2-)  (cytosol)
   Genes: B777_RS0107405 or B777_RS0116250

6. UDP-N-acetylglucosamine acyltransferase, EC 2.3.1.129
   (R)-3-Hydroxytetradecanoyl-[acyl-carrier protein] + UDP-N-acetyl-alpha-D-glucosamine(2-) ⇌ acyl carrier protein + UDP-3-O-(3-hydroxytetradecanoyl)-N-acetylglucosamine  (cytosol)
   Genes: B777_RS0107525

7. UDP-N-acetylglucosamine 1-carboxyvinyltransferase (EC 2.5.1.7)
   Phosphoenolpyruvate + UDP-N-acetyl-alpha-D-glucosamine(2-) ⇌ phosphate + UDP-N-acetyl-3-O-(1-carboxyvinyl)-D-glucosamine  (cytosol)
   Genes: B777_RS0118275

Genes: 1221280.3.2003.peg, B777_RS0100120, B777_RS0107405, B777_RS0116250, B777_RS0107525, B777_RS0118275, 1221280.3.2004_5_4.peg